One subsystem of AGORA2 Streptococcus mutans KK21, a genome-scale metabolic model of Streptococcus mutans KK21, version 2.01: 15 reactions and 15 genes.

reaction | equation | compartment | EC | gene rule | PMID
S-Adenosyl-L-methionine:zymosterol C-methyltransferase | S-Adenosyl-L-methionine + zymosterol <-> S-Adenosyl-L-homocysteine + Fecosterol + proton | cytosol | - | D817_RS05455 or WP_002263663.1 | -
S-Adenosyl-L-methionine: Cycloartenol Methyltransferase | S-Adenosyl-L-methionine + Cycloartenol <-> 24-Methylenecycloartanol + S-Adenosyl-L-homocysteine + proton | cytosol | - | D817_RS05455 or WP_002263663.1 | -
hydroxycinnamoyl-CoA:anthocyanidin 3,5-diglucoside 5-O-glucoside-6-O-hydroxycinnamoyltransferase | Caffeoyl-CoA + Pelargonidin 3,5-di-beta-D-glucoside <-> Coenzyme A + proton + Pelargonidin 3-glucoside 5-caffeoylglucoside | cytosol | - | D817_RS02415 | -
hydroxycinnamoyl-CoA:anthocyanidin 3,5-diglucoside 5-O-glucoside-6-O-hydroxycinnamoyltransferase | Caffeoyl-CoA + Delphinidin 3,5-diglucoside <-> Coenzyme A + Delphinidin 3-glucoside 5-caffoyl-glucoside + proton | cytosol | - | D817_RS02415 | -
hydroxycinnamoyl-CoA:anthocyanidin 3,5-diglucoside 5-O-glucoside-6-O-hydroxycinnamoyltransferase | 4-coumaroyl-CoA(4-) + Pelargonidin 3,5-di-beta-D-glucoside <-> Pelargonidin 3-O-beta-D-glucoside 5-O-(6-coumaroyl-beta-D-glucoside) + Coenzyme A | cytosol | - | D817_RS02415 | -
hydroxycinnamoyl-CoA:anthocyanidin 3,5-diglucoside 5-O-glucoside-6-O-hydroxycinnamoyltransferase | 4-coumaroyl-CoA(4-) + Delphinidin 3,5-diglucoside <-> Delphinidin 3-O-beta-D-glucoside 5-O-(6-coumaroyl-beta-D-glucoside) + Coenzyme A | cytosol | - | D817_RS02415 | -
hydroxycinnamoyl-CoA:anthocyanidin 3,5-diglucoside 5-O-glucoside-6-O-hydroxycinnamoyltransferase | Caffeoyl-CoA + Cyanin <-> Cyanidin 3-glucoside 5-caffeoylglucoside + Coenzyme A + proton | cytosol | - | D817_RS02415 | -
hydroxycinnamoyl-CoA:anthocyanidin 3,5-diglucoside 5-O-glucoside-6-O-hydroxycinnamoyltransferase | 4-coumaroyl-CoA(4-) + Cyanin <-> Cyanidin 3-O-beta-D-glucoside 5-O-(6-coumaroyl-beta-D-glucoside) + Coenzyme A | cytosol | - | D817_RS02415 | -
(R)-mandelate:NAD+ 2-oxidoreductase | Nicotinamide adenine dinucleotide + (R)-Mandelate <-> Benzoylformate + proton + Nicotinamide adenine dinucleotide - reduced | cytosol | - | I6L88_RS04405 or D817_RS05270 | -
(R)-(+)-Citronellal:NAD+ Oxidoreductase | Water + Nicotinamide adenine dinucleotide + (R)-(+)-Citronellal <-> Citronellate + 2 proton + Nicotinamide adenine dinucleotide - reduced | cytosol | - | I6L88_RS04405 or D817_RS05270 | -
(S)-(-)-Citronellal:NAD+ Oxidoreductase | Water + Nicotinamide adenine dinucleotide + (S)-3,7-Dimethyloct-6-enal <-> Citronellate + 2 proton + Nicotinamide adenine dinucleotide - reduced | cytosol | - | D817_RS05270 or I6L88_RS04405 | -
thiomorpholine-3-carboxylate:NADP+ 5,6-oxidoreductase | Nicotinamide adenine dinucleotide phosphate + Thiomorpholine 3-carboxylate <-> 3,4-Dehydrothiomorpholine-3-carboxylate + proton + Nicotinamide adenine dinucleotide phosphate - reduced | cytosol | - | WP_002262250.1 or WP_002262026.1 or I6L88_RS03975 or I6L88_RS09460 | -
thiomorpholine-3-carboxylate:NAD+ 5,6-oxidoreductase | Nicotinamide adenine dinucleotide + Thiomorpholine 3-carboxylate <-> 3,4-Dehydrothiomorpholine-3-carboxylate + proton + Nicotinamide adenine dinucleotide - reduced | cytosol | - | WP_002262026.1 or WP_002262250.1 or I6L88_RS03975 or I6L88_RS09460 | -
violaxanthin-neoxanthin isomerase (epoxide-opening) | Violaxanthin <-> Neoxanthin | cytosol | - | WP_002262238.1 or I6L88_RS03910 or I6L88_RS05645 or D817_RS06980 or WP_002263410.1 or WP_002262237.1 | -
violaxanthin-neoxanthin isomerase (epoxide-opening) | 9-cis-Neoxanthin <-> 9-cis-Violaxanthin | cytosol | - | WP_002263410.1 or WP_002262237.1 or I6L88_RS03910 or WP_002262238.1 or I6L88_RS05645 or D817_RS06980 | -

Subsystem: Flavonoid, isoflavonoid, and polyphenol metabolism